Glycolysis in Halomonas xinjiangensis TRM 0175
Subsystem of EMBL GEMs Halomonas xinjiangensis TRM 0175, a genome-scale metabolic model of Halomonas xinjiangensis TRM 0175. It holds 3 reactions and 2 genes.
The model file names no subsystems; reactions are grouped by the subsystem or pathway that their identifiers have in BiGG, VMH, KEGG or MetaCyc, so a group may be only a fragment of its pathway.

1. Dehydrogluconokinase, EC 2.7.1.13
   ATP + 2 H+ + 2-Dehydro-D-gluconate => ADP + 6-Phospho-2-dehydro-D-gluconate  (cytosol)
   Genes: WP_043531553.1

2. Phosphogluconate 2 dehydrogenase, EC 1.1.1.43
   NADPH + 6-Phospho-2-dehydro-D-gluconate <=> 6-Phospho-D-gluconate + 2 H+ + NADP+  (cytosol)
   Genes: WP_043531551.1

3. GADktpp, EC 1.1.99.3
   FAD [cytosol] + D-Gluconate [periplasm] <=> FADH2 [cytosol] + 2-Dehydro-D-gluconate [periplasm]